Lactobacillus acetotolerans strain UBA5427 (Tjmoutinho/Lactobacillus): Pentose phosphate pathway
Organism: Lactobacillus acetotolerans
14 reactions and 13 genes.
The model file names no subsystems; reactions are grouped by the subsystem or pathway that their identifiers have in BiGG, VMH, KEGG or MetaCyc, so a group may be only a fragment of its pathway.

1. ATP:D-ribose 5-phosphotransferase, EC 2.7.1.15
   ATP + D-Ribose <-> ADP + H+ + ribose-5-phosphate  (cytosol)
   Genes: 1600_._25_._peg_._1059

2. ATP:D-ribose-5-phosphate diphosphotransferase, EC 2.7.6.1
   ATP + ribose-5-phosphate <-> AMP + H+ + PRPP  (cytosol)
   Genes: 1600_._25_._peg_._487 or 1600_._25_._peg_._804

3. D-Ribose 1,5-phosphomutase, EC 5.4.2.2, 5.4.2.7
   Ribose 1-phosphate <-> ribose-5-phosphate  (cytosol)
   Genes: 1600_._25_._peg_._110

4. ATP:2-dehydro-3-deoxy-D-gluconate 6-phosphotransferase, EC 2.7.1.178, 2.7.1.45
   ATP + 2-keto-3-deoxygluconate <-> ADP + H+ + 2-Keto-3-deoxy-6-phosphogluconate  (cytosol)
   Genes: 1600_._25_._peg_._101 or 1600_._25_._peg_._90

5. 2-deoxy-D-ribose-5-phosphate acetaldehyde-lyase (D-glyceraldehyde-3-phosphate-forming), EC 4.1.2.4
   deoxyribose-5-phosphate <-> Acetaldehyde + Glyceraldehyde3-phosphate  (cytosol)
   Genes: 1600_._25_._peg_._268

6. Sedoheptulose-7-phosphate:D-glyceraldehyde-3-phosphate glycolaldehyde transferase, EC 2.2.1.1
   Glyceraldehyde3-phosphate + Sedoheptulose7-phosphate -> ribose-5-phosphate + D-Xylulose5-phosphate  (cytosol)

7. D-Ribulose-5-phosphate 3-epimerase, EC 5.1.3.1
   D-Ribulose5-phosphate <-> D-Xylulose5-phosphate  (cytosol)
   Genes: 1600_._25_._peg_._1215

8. D-Xylulose 5-phosphate D-glyceraldehyde-3-phosphate-lyase (adding phosphate; acetyl-phosphate-forming), EC 4.1.2.22, 4.1.2.9
   Phosphate + D-Xylulose5-phosphate -> H2O + Glyceraldehyde3-phosphate + Acetylphosphate  (cytosol)
   Genes: 1600_._25_._peg_._776

9. Deoxyribokinase, EC 2.7.1.15
   ADP + H+ + deoxyribose-5-phosphate <-> ATP + Thyminose  (cytosol)
   Genes: 1600_._25_._peg_._1059

10. ATP:D-Gluconate 6-phosphotransferase, EC 2.7.1.12
   ATP + GLCN <-> ADP + H+ + 6-Phospho-D-gluconate  (cytosol)
   Genes: 1600_._25_._peg_._246 or 1600_._25_._peg_._246

11. 6-Phospho-D-gluconate:NADP+ 2-oxidoreductase (decarboxylating), EC 1.1.1.351, 1.1.1.44
   NADP + 6-Phospho-D-gluconate -> NADPH + CO2 + D-Ribulose5-phosphate  (cytosol)
   Genes: 1600_._25_._peg_._1225

12. D-ribose-5-phosphate aldose-ketose-isomerase, EC 5.3.1.6
   D-Ribulose5-phosphate -> ribose-5-phosphate  (cytosol)

13. beta-D-Glucose-6-phosphate:NADP+ 1-oxoreductase, EC 1.1.1.49
   NADP + beta-D-Glucose 6-phosphate <-> NADPH + H+ + 6-phospho-D-glucono-1-5-lactone  (cytosol)
   Genes: 1600_._25_._peg_._1317

14. 6-Phospho-D-glucono-1,5-lactone lactonohydrolase, EC 3.1.1.31
   H2O + 6-phospho-D-glucono-1-5-lactone -> H+ + 6-Phospho-D-gluconate  (cytosol)
   Genes: 1600_._25_._peg_._943